One subsystem of AGORA 1.03 Varibaculum cambriense DSM 15806, a genome-scale metabolic model of Varibaculum cambriense DSM 15806: 11 reactions and 10 genes.

1. adenylsuccinate lyase, EC 4.3.2.2
   N6-(1,2-Dicarboxyethyl)-AMP <=> AMP + Fumarate  (cytosol)
   Genes: g.207318.CDS.270 or g.207318.CDS.270

2. adenylosuccinate lyase, EC 4.3.2.2
   (S)-2-[5-Amino-1-(5-phospho-D-ribosyl)imidazole-4-carboxamido]succinate <=> 5-Amino-1-(5-Phospho-D-ribosyl)imidazole-4-carboxamide + Fumarate  (cytosol)
   Genes: g.207318.CDS.270 or g.207318.CDS.270

3. Phosphoribosylaminoimidazolecarboxamide Formyltransferase, EC 2.1.2.3
   10-Formyltetrahydrofolate + 5-Amino-1-(5-Phospho-D-ribosyl)imidazole-4-carboxamide <=> 5-Formamido-1-(5-phospho-D-ribosyl)imidazole-4-carboxamide + 5,6,7,8-Tetrahydrofolate  (cytosol)
   Genes: g.207318.CDS.692 and g.207318.CDS.692

4. IMP Cyclohydrolase, EC 2.1.2.3, 3.5.4.10
   H2O + IMP <=> 5-Formamido-1-(5-phospho-D-ribosyl)imidazole-4-carboxamide  (cytosol)
   Genes: g.207318.CDS.692 and g.207318.CDS.692

5. Glutamine Phosphoribosyldiphosphate Amidotransferase, EC 2.4.2.14
   L-glutamine + H2O + 5-Phospho-alpha-D-ribose 1-diphosphate => L-glutamate(1-) + Diphosphate + 5-Phospho-beta-D-ribosylamine  (cytosol)
   Genes: g.207318.CDS.1351

6. phosphoribosylglycinamide synthetase
   ATP + Glycine + 5-Phospho-beta-D-ribosylamine => ADP + N1-(5-Phospho-D-ribosyl)glycinamide + H+ + phosphate  (cytosol)
   Genes: g.207318.CDS.1325

7. GAR transformylase-T, EC 2.1.2, 2.1.2.-
   ATP + Formate + N1-(5-Phospho-D-ribosyl)glycinamide => ADP + N2-Formyl-N1-(5-phospho-D-ribosyl)glycinamide + H+ + phosphate  (cytosol)
   Genes: g.207318.CDS.372

8. Phosphoribosylformylglycinamidine Synthase, EC 6.3.5.3
   ATP + N2-Formyl-N1-(5-phospho-D-ribosyl)glycinamide + L-glutamine + H2O => ADP + 2-(Formamido)-N1-(5-phospho-D-ribosyl)acetamidine + L-glutamate(1-) + H+ + phosphate  (cytosol)
   Genes: unknown gene and g.207318.CDS.1652 and g.207318.CDS.1652

9. phosphoribosylaminoimidazole synthase, EC 6.3.3.1
   ATP + 2-(Formamido)-N1-(5-phospho-D-ribosyl)acetamidine => ADP + 5-amino-1-(5-phospho-D-ribosyl)imidazole + 2 H+ + phosphate  (cytosol)
   Genes: g.207318.CDS.1244 or g.207318.CDS.1244

10. Phosphoribosylaminoimidazole carboxylase
   5-amino-1-(5-phospho-D-ribosyl)imidazole + ATP + Bicarbonate => 5-amino-1-(5-phospho-D-ribosyl)imidazole-4-carboxylate + ADP + H+ + phosphate  (cytosol)
   Genes: g.207318.CDS.1315 and unknown gene

11. phosphoribosylaminoimidazolesuccinocarboxamide synthase, EC 6.3.2.6
   5-amino-1-(5-phospho-D-ribosyl)imidazole-4-carboxylate + L-aspartate(1-) + ATP => (S)-2-[5-Amino-1-(5-phospho-D-ribosyl)imidazole-4-carboxamido]succinate + ADP + H+ + phosphate  (cytosol)
   Genes: (g.207318.CDS.269 or g.207318.CDS.1002) or g.207318.CDS.1244

Genes: g.207318.CDS.270, g.207318.CDS.692, g.207318.CDS.1315, g.207318.CDS.372, g.207318.CDS.1351, g.207318.CDS.1325, g.207318.CDS.1244, g.207318.CDS.269, g.207318.CDS.1002, g.207318.CDS.1652

Subsystem: Purine synthesis